Cardiolipin Biosynthesis CL(i-12:0/19:0/21:0/a-21:0) (SMP0245468)

Organism: Homo sapiens
Category: Metabolite Pathway / Metabolic

Description
Cardiolipin (CL) is an important component of the inner mitochondrial membrane where it constitutes about 20% of the total lipid composition. It is essential for the optimal function of numerous enzymes that are involved in mitochondrial energy metabolism (Wikipedia). Cardiolipin biosynthesis occurs mainly in the mitochondria, but there also exists an alternative synthesis route for CDP-diacylglycerol that takes place in the endoplasmic reticulum. This second route may supplement this pathway. All membrane-localized enzymes are coloured dark green in the image. First, dihydroxyacetone phosphate (or glycerone phosphate) from glycolysis is used by the cytosolic enzyme glycerol-3-phosphate dehydrogenase [NAD(+)] to synthesize sn-glycerol 3-phosphate. Second, the mitochondrial outer membrane enzyme glycerol-3-phosphate acyltransferase esterifies an acyl-group to the sn-1 position of sn-glycerol 3-phosphate to form 1-acyl-sn-glycerol 3-phosphate (lysophosphatidic acid or LPA). Third, the enzyme 1-acyl-sn-glycerol-3-phosphate acyltransferase converts LPA into phosphatidic acid (PA or 1,2-diacyl-sn-glycerol 3-phosphate) by esterifying an acyl-group to the sn-2 position of the glycerol backbone. PA is then transferred to the inner mitochondrial membrane to continue cardiolipin synthesis. Fourth, magnesium-dependent phosphatidate cytidylyltransferase catalyzes the conversion of PA into CDP-diacylglycerol. Fifth, CDP-diacylglycerol--glycerol-3-phosphate 3-phosphatidyltransferase synthesizes phosphatidylglycerophosphate (PGP). Sixth, phosphatidylglycerophosphatase and protein-tyrosine phosphatase dephosphorylates PGP to form phosphatidylglycerol (PG). Last, cardiolipin synthase catalyzes the synthesis of cardiolipin by transferring a phosphatidyl group from a second CDP-diacylglycerol to PG. It requires a divalent metal cation cofactor.

Proteins
Glycerol-3-phosphate dehydrogenase [NAD(+)], cytoplasmic (GPD1, P21695); 1-Acyl-sn-glycerol-3-phosphate acyltransferase epsilon (AGPAT5, Q9NUQ2); Phosphatidate cytidylyltransferase 2 (CDS2, O95674); CDP-diacylglycerol--glycerol-3-phosphate 3-phosphatidyltransferase, mitochondrial (PGS1, Q32NB8); Phosphatidylglycerophosphatase and protein-tyrosine phosphatase 1 (PTPMT1, Q8WUK0); Cardiolipin synthase (CRLS1, Q9UJA2); Glycerol-3-phosphate acyltransferase

Genes in the diagram
GPAM

Metabolites
Coenzyme A; Cytidine monophosphate; Cytidine triphosphate; Dihydroxyacetone phosphate; Glycerol 3-phosphate; Hydrogen Ion; Isododecanoyl-CoA; LysoPA(i-12:0/0:0); NAD; NADH; Nonadecanoyl-CoA; PG(16:0/16:0); Phosphate; Pyrophosphate; Water

Reactions among these elements
1. Dihydroxyacetone phosphate + NADH => Glycerol 3-phosphate + NAD; catalysed by Glycerol-3-phosphate dehydrogenase [NAD(+)], cytoplasmic (GPD1)
2. Isododecanoyl-CoA + Glycerol 3-phosphate => Coenzyme A + LysoPA(i-12:0/0:0); catalysed by Glycerol-3-phosphate acyltransferase (GPAM)

References
PMID 16678169, PMID 21173190, PMID 22409430, PMID 18238778, PMID 16460752, PMID 24549054, PMID 7772607, PMID 14702039, PMID 17974005